Triacylglycerol Degradation TG(20:0/18:1(11Z)/22:1(13Z)) (SMP0013520, PW014384)

Organism: Arabidopsis thaliana
Category: Metabolite Pathway / Metabolic

Summary:
In higher plants, the primary seed storage reserve is triacylglycerol rather than carbohydrates. Thus, triacylglycerol degradation is an important pathway from which plants obtain energy for growth. First, triacylglycerol lipase, an enzyme localized to the oil body (storage vacuole) membrane, catalyzes the conversion of a triglyceride into a 1,2-diglyceride. Second, the predicted enzyme diglyceride lipase (coloured orange in the image) is theorized to catalyze the conversion of a 1,2-diglyceride iinto a 2-acylglycerol. Third, a 2-acylglycerol is spontaneously converted into a 1-monoglyceride. Fourth, acylhydrolase catalyzes the conversion of a 1-monoglyceride into glycerol. Fifth, glycerol kinase catalyzes the conversion of glycerol into glycerol 3-phosphate. Sixth, glycerol-3-phosphate dehydrogenase (coloured dark green in the image), localized to the mitochondrial inner membrane, catalyzes the conversion of glycerol 3-phosphate into glycerone phosphate.

Proteins:
glycerol kinase (NHO1, Q9M8L4); acylhydrolase (DSEL, O49523); glycerol 3-phosphate transporter (?, Z0Z000); glycerol-3-phosphate dehydrogenase (SDP6, Q9SS48); diglyceride lipase (?, Z0Z000); triacylglycerol lipase (SDP1, Q9LZA6)

Metabolites:
Adenosine diphosphate; Adenosine triphosphate; Arachidic acid; DG(20:0/18:1(11Z)/0:0); Erucic acid; Glycerol; Glycerol 3-phosphate; Glycerone phosphate; Hydrogen Ion; MG(0:0/18:1(11Z)/0:0); MG(18:1(11Z)/0:0/0:0); TG(20:0/18:1(11Z)/22:1(13Z)); Water; an electron-transfer quinone; cis-Vaccenic acid; electron-transfer quinol

Reactions:
1. Water + TG(20:0/18:1(11Z)/22:1(13Z)) => Hydrogen Ion + Erucic acid + DG(20:0/18:1(11Z)/0:0); catalyst: triacylglycerol lipase (SDP1); EC 3.1.1.3
2. Water + DG(20:0/18:1(11Z)/0:0) => Arachidic acid + Hydrogen Ion + MG(0:0/18:1(11Z)/0:0); catalyst: diglyceride lipase (?); EC 3.1.1.34/3.1.1.79
3. MG(0:0/18:1(11Z)/0:0) => MG(18:1(11Z)/0:0/0:0); spontaneous
4. Water + MG(18:1(11Z)/0:0/0:0) => Glycerol + Hydrogen Ion + cis-Vaccenic acid; catalyst: acylhydrolase (DSEL); EC 3.1.1.23
5. Glycerol + Adenosine triphosphate <=> Adenosine diphosphate + Hydrogen Ion + Glycerol 3-phosphate; catalyst: glycerol kinase (NHO1); EC 2.7.1.30
6. Transport: Glycerol 3-phosphate [Cytosol] => Glycerol 3-phosphate [Mitochondrial Inner Membrane]; transporter: glycerol 3-phosphate transporter (?)
7. Glycerol 3-phosphate + an electron-transfer quinone => Glycerone phosphate + electron-transfer quinol; catalyst: glycerol-3-phosphate dehydrogenase (SDP6); EC 1.1.5.3

Linked pathways:
diacylglycerol and triacylglycerol biosynthesis via TG(20:0/18:1(11Z)/22:1(13Z))

References:
PMID 22303259, PMID 21477884, PMID 14756771, PMID 12586344, PMID 11130712, PMID 27862469, PMID 11130713